Escherichia_coli_K12_SEED_model (yw595/SEED): D-Glutamine and D-glutamate metabolism
Organism: Escherichia coli K-12
3 reactions and 3 genes.
The model file names no subsystems; reactions are grouped by the subsystem or pathway that their identifiers have in BiGG, VMH, KEGG or MetaCyc, so a group may be only a fragment of its pathway.

1. UDP-N-acetylmuramate:L-alanine ligase (ADP-forming) (rxn02286), EC 6.3.2.8
   ATP + L-Alanine + UDP-MurNAc → ADP + Phosphate + H+ + UDP-N-acetylmuramoyl-L-alanine  (cytosol)
   Genes: peg.92

2. UDP-N-acetylmuramoyl-L-alanine:D-glutamate ligase(ADP-forming) (rxn02008), EC 6.3.2.9
   ATP + D-Glutamate + UDP-N-acetylmuramoyl-L-alanine → ADP + Phosphate + H+ + UDP-N-acetylmuramoyl-L-alanyl-D-glutamate  (cytosol)
   Genes: peg.89

3. L-Glutamate racemase (rxn00193), EC 5.1.1.3
   L-Glutamate ⇌ D-Glutamate  (cytosol)
   Genes: peg.3887